iCEL1314 (mxl6w94/C.elegans-longevity-simulation): Pentose phosphate pathway
Organism: Caenorhabditis elegans
15 reactions and 13 genes.
The model file names no subsystems; reactions are grouped by the subsystem or pathway that their identifiers have in BiGG, VMH, KEGG or MetaCyc, so a group may be only a fragment of its pathway.

1. ATP:D-ribose 5-phosphotransferase, EC 2.7.1.15
   D-Ribose + ATP -> H+ + alpha-D-Ribose 5-phosphate + ADP  (cytosol)
   Genes: F07A11.5

2. ATP:D-ribose-5-phosphate diphosphotransferase, EC 2.7.6.1
   alpha-D-Ribose 5-phosphate + ATP <-> 5-Phospho-alpha-D-ribose 1-diphosphate + AMP + H+  (cytosol)
   Genes: prps-1

3. D-ribose-5-phosphate aldose-ketose-isomerase, EC 5.3.1.6
   alpha-D-Ribose 5-phosphate <-> D-Ribulose 5-phosphate  (cytosol)
   Genes: rpia-1

4. D-Ribulose-5-phosphate 3-epimerase, EC 5.1.3.1
   D-Ribulose 5-phosphate <-> D-Xylulose 5-phosphate  (cytosol)
   Genes: F08F8.7

5. Sedoheptulose-7-phosphate:D-glyceraldehyde-3-phosphate glycolaldehyde transferase, EC 2.2.1.1
   Sedoheptulose 7-phosphate + Glyceraldehyde 3-phosphate <-> alpha-D-Ribose 5-phosphate + D-Xylulose 5-phosphate  (cytosol)
   Genes: tkt-1

6. D-Ribose 1,5-phosphomutase, EC 5.4.2.2, 5.4.2.7
   alpha-D-Ribose 1-phosphate <-> alpha-D-Ribose 5-phosphate  (cytosol)
   Genes: pgm-1 or pgm-2

7. beta-D-Fructose 6-phosphate:D-glyceraldehyde-3-phosphate glycolaldehyde transferase, EC 2.2.1.1
   Glyceraldehyde 3-phosphate + D-Fructose 6-phosphate <-> D-Erythrose 4-phosphate + D-Xylulose 5-phosphate  (cytosol)
   Genes: tkt-1

8. sedoheptulose-7-phosphate:D-glyceraldehyde-3-phosphate glyceronetransferase, EC 2.2.1.2
   Sedoheptulose 7-phosphate + Glyceraldehyde 3-phosphate <-> D-Erythrose 4-phosphate + D-Fructose 6-phosphate  (cytosol)
   Genes: tald-1

9. 2-deoxy-D-ribose 1-phosphate 1,5-phosphomutase, EC 5.4.2.7
   2-Deoxy-D-ribose 1-phosphate <-> 2-Deoxy-D-ribose 5-phosphate  (cytosol)
   Genes: pgm-2

10. 2-deoxy-D-ribose-5-phosphate acetaldehyde-lyase (D-glyceraldehyde-3-phosphate-forming), EC 4.1.2.4
   2-Deoxy-D-ribose 5-phosphate <-> Acetaldehyde + Glyceraldehyde 3-phosphate  (cytosol)
   Genes: F09E5.3

11. 2-Deoxy-D-ribose 5-phosphate + ADP <=> Deoxyribose + ATP, EC 2.7.1.15
   ATP + Deoxyribose -> ADP + H+ + 2-Deoxy-D-ribose 5-phosphate  (cytosol)
   Genes: F07A11.5

12. beta-D-Glucose-6-phosphate:NADP+ 1-oxoreductase, EC 1.1.1.49
   beta-D-glucose 6-phosphate + Nicotinamide adenine dinucleotide phosphate <-> Nicotinamide adenine dinucleotide phosphate - reduced + "6-phospho-D-glucono-1,5-lactone" + H+  (cytosol)
   Genes: gspd-1

13. 6-Phospho-D-glucono-1,5-lactone lactonohydrolase, EC 3.1.1.31
   H2O + "6-phospho-D-glucono-1,5-lactone" -> 6-Phospho-D-gluconate + H+  (cytosol)
   Genes: Y57G11C.3

14. 6-phospho-D-gluconate:NADP+ 2-oxidoreductase (decarboxylating), EC 1.1.1.44
   6-Phospho-D-gluconate + Nicotinamide adenine dinucleotide phosphate -> Nicotinamide adenine dinucleotide phosphate - reduced + CO2 + D-Ribulose 5-phosphate  (cytosol)
   Genes: T25B9.9

15. ATP:D-Gluconate 6-phosphotransferase, EC 2.7.1.12
   D-Gluconate + ATP -> 6-Phospho-D-gluconate + ADP + H+  (cytosol)
   Genes: F26D11.1

Genes: F07A11.5, prps-1, rpia-1, pgm-1, pgm-2, F09E5.3, tkt-1, tald-1, T25B9.9, F08F8.7, gspd-1, F26D11.1, Y57G11C.3